One subsystem of AGORA2 Enterococcus faecium HF50204, a genome-scale metabolic model of Enterococcus faecium HF50204, version 2.01: 163 reactions and 115 genes.

reaction | equation | compartment | EC | gene rule | PMID
Demand for ATP, Cytosolic | ATP + H2O => ADP + H+ + phosphate | cytosol | - | - | -
DNA replication | => DNA replication | cytosol | - | SSC_RS13820 and SSC_RS13535 and SSC_RS10405 and SSC_RS05580 and SSC_RS13780 and unknown gene and SSC_RS06010 and unknown gene and SSC_RS05565 and (SSC_RS04620 or SSC_RS11040) and SSC_RS13055 and SSC_RS13785 and SSC_RS13710 and (SSC_RS05590 or SSC_RS05160 or SSC_RS03625) and SSC_RS11595 and SSC_RS05560 and SSC_RS13585 and SSC_RS13540 and SSC_RS11350 and SSC_RS03380 and (SSC_RS07490 or SSC_RS11345) and SSC_RS05575 and SSC_RS03405 | -
Protein biosynthesis | => Protein biosynthesis | cytosol | - | SSC_RS14345 and SSC_RS05815 and SSC_RS10545 and SSC_RS04645 and SSC_RS10980 and SSC_RS12875 and SSC_RS03540 and SSC_RS15655 and SSC_RS05830 and SSC_RS04500 and SSC_RS06130 and SSC_RS06530 and SSC_RS12615 and SSC_RS10245 and SSC_RS11365 and SSC_RS05865 and SSC_RS10035 and SSC_RS10415 and SSC_RS05595 and SSC_RS05820 and SSC_RS11360 and SSC_RS05835 and (SSC_RS15470 or SSC_RS10855) and SSC_RS15420 and SSC_RS05840 and SSC_RS09460 and SSC_RS12880 and SSC_RS11355 and SSC_RS14785 and SSC_RS10520 and SSC_RS12885 and SSC_RS05905 and SSC_RS05760 and SSC_RS05585 and SSC_RS05855 and SSC_RS05805 and SSC_RS14230 and SSC_RS09265 and SSC_RS05605 and SSC_RS11000 and SSC_RS05780 and SSC_RS15660 and SSC_RS05810 and SSC_RS10700 and unknown gene and SSC_RS03530 and SSC_RS05845 and SSC_RS13050 and SSC_RS15425 and SSC_RS05785 and SSC_RS09270 and SSC_RS05875 and SSC_RS03970 and SSC_RS05765 and SSC_RS05870 and SSC_RS09220 and SSC_RS06265 and SSC_RS09625 and SSC_RS09650 and SSC_RS05795 and SSC_RS05880 and SSC_RS05900 and (SSC_RS05850 or SSC_RS06375) and SSC_RS05860 and SSC_RS05485 and SSC_RS06535 and SSC_RS10040 and SSC_RS05910 and SSC_RS15430 and SSC_RS05555 and SSC_RS05950 and SSC_RS05920 and SSC_RS05825 and SSC_RS10235 and SSC_RS05790 and SSC_RS07220 and SSC_RS05800 | -
RNA transcription | => RNA transcription | cytosol | - | SSC_RS06005 and (SSC_RS09950 or SSC_RS05090) and SSC_RS15255 and SSC_RS13815 and SSC_RS05915 and SSC_RS13680 and SSC_RS09955 and SSC_RS15250 and SSC_RS09645 and SSC_RS05550 and unknown genes and SSC_RS11050 | -
Boundary reactions, cytosol, leaves the system: 2-(Hydroxymethyl)phenol; 4-Hydroxy-benzyl alcohol; 5-deoxyribose; Hydroquinone; Sodium; teichuronic acid (GlcA + GalNac, 45 repeating unit).
Boundary reactions, cytosol, both ways: 4,5-dihydroxy-2,3-pentanedione; Produced biomass; Peptidoglycan polymer (n-1 subunits).
Boundary reactions, extracellular space, both ways: 1,2-Diacyl-sn-glycerol (dioctadecanoyl, n-C18:0); 1,5-Diaminopentane; 2-Oxobutanoate; L-dopa; 4-Aminobutanoate; 4-Amino-5-hydroxymethyl-2-methylpyrimidine; 7-Aminoclonazepam; chenodeoxycholate; Acetate; Acetaldehyde; N-acetyl-D-glucosamine; (R)-Acetoin; Adenosine; Adenosylcobalamin; D-alanine; L-alanine; L-alanyl-L-aspartate; L-alanyl-L-glutamine; L-alanyl-L-glutamate; L-alanylglycine; L-alanyl-L-histidine; L-alanyl-L-leucine; L-alanyl-L-threonine; 7-Amino Nitrozepam; L-arabinose; Arabinotriose; Arbutin; L-arginine; Arsenobetaine; Biotin; calcium(2+); Cadmium; cellobiose; L-cysteinylglycine; Chloramphenicol; Choline; Cholate; Choline sulfate; Chloride; Carbon dioxide; Co2+; L-Carnitine; crotonobetaine; Cu2+; Clonazepam; Gemcitabine; 2,2-Difluorodeoxyuridine; glycochenodeoxycholate; 1,4-Dihydroxy-2-naphthoate; Dopamine; 2-deoxy-D-ribose; Ethanol; Fe2+; Fe3+; Ferrichrome; Folate; Formate; D-Fructose; D-Galactose; galactitol; D-Glucosamine; gamma-butyrobetaine; glycocholate; D-glucose; L-glutamine; L-glutamate; Glycine; Glycyl-L-asparagine; Glycyl-L-aspartate; glycine betaine; Glycerol; Gly-Cys; Glycyl-L-glutamine; Glycyl-L-glutamate; Glycylleucine; Glycyl-L-methionine; Glycylphenylalanine; Glycylproline; Glycyl-L-tyrosine; proton; Water; Hg2+; L-histidine; Hypoxanthine; L-isoleucine; potassium; Kestose (2 fru, 1 glc inulin-type fructo-oligosaccharide); Kestopentaose (4 fru, 1 glc inulin-type fructo-oligosaccharide); Kestotetraose (3 fru, 1 glc inulin-type fructo-oligosaccharide); D-lactate; L-lactate; Lactulose; Lactose; L-leucine; L-lysine; Maltose; Maltohexaose; maltotriose; D-Mannose; mannotriose (beta-1,4); D-Methionine; L-methionine; L-methionyl-L-alanine; L-methionine-R-sulfoxide; L-Methionine Sulfoxide; magnesium; Mn2+; D-Mannitol; Menaquinone 7; Menaquinone 8; Sodium; Nicotinate; Nitrosochloramphenicol; Ammonium; Nitrite; Nitrazepam, Benzalin, Neozepam; O2; Ornithine; Lead; Protoheme; hydrogenphosphate; (R)-Pantothenate; L-proline; Putrescine; Ubiquinone-8; D-ribose; Riboflavin; Salicin; D-glucitol; D-serine; L-serine; Siroheme; sulfate; Spermidine; Stachyose; Succinate; Sucrose; Taurine; taurocholate; taurochenodeoxycholate; Thiamin; L-threonine; Trehalose; L-tryptophan; Tyramine; L-tyrosine; uracil; L-valine; Xanthine; Zinc.

Genes: SSC_RS13820, SSC_RS13535, SSC_RS10405, SSC_RS05580, SSC_RS13780, SSC_RS06010, SSC_RS05565, SSC_RS04620, SSC_RS11040, SSC_RS13055, SSC_RS13785, SSC_RS13710, SSC_RS05590, SSC_RS05160, SSC_RS03625, SSC_RS11595, SSC_RS05560, SSC_RS13585, SSC_RS13540, SSC_RS11350, SSC_RS03380, SSC_RS07490, SSC_RS11345, SSC_RS05575, SSC_RS03405, SSC_RS14345, SSC_RS05815, SSC_RS10545, SSC_RS04645, SSC_RS10980, SSC_RS12875, SSC_RS03540, SSC_RS15655, SSC_RS05830, SSC_RS04500, SSC_RS06130, SSC_RS06530, SSC_RS12615, SSC_RS10245, SSC_RS11365, SSC_RS05865, SSC_RS10035, SSC_RS10415, SSC_RS05595, SSC_RS05820, SSC_RS11360, SSC_RS05835, SSC_RS15470, SSC_RS10855, SSC_RS15420, SSC_RS05840, SSC_RS09460, SSC_RS12880, SSC_RS11355, SSC_RS14785, SSC_RS10520, SSC_RS12885, SSC_RS05905, SSC_RS05760, SSC_RS05585, SSC_RS05855, SSC_RS05805, SSC_RS14230, SSC_RS09265, SSC_RS05605, SSC_RS11000, SSC_RS05780, SSC_RS15660, SSC_RS05810, SSC_RS10700, SSC_RS03530, SSC_RS05845, SSC_RS13050, SSC_RS15425, SSC_RS05785, SSC_RS09270, SSC_RS05875, SSC_RS03970, SSC_RS05765, SSC_RS05870, SSC_RS09220, SSC_RS06265, SSC_RS09625, SSC_RS09650, SSC_RS05795, SSC_RS05880, SSC_RS05900, SSC_RS05850, SSC_RS06375, SSC_RS05860, SSC_RS05485, SSC_RS06535, SSC_RS10040, SSC_RS05910, SSC_RS15430, SSC_RS05555, SSC_RS05950, SSC_RS05920, SSC_RS05825, SSC_RS10235, SSC_RS05790, SSC_RS07220, SSC_RS05800, SSC_RS06005, SSC_RS09950, SSC_RS05090, SSC_RS15255, SSC_RS13815, SSC_RS05915, SSC_RS13680, SSC_RS09955, SSC_RS15250, SSC_RS09645, SSC_RS05550, SSC_RS11050

Subsystem: Exchange/demand reaction